AGORA2 Clostridium botulinum F str Langeland: Pyrimidine synthesis
Organism: Clostridium botulinum F str Langeland
21 reactions and 19 genes.

reaction | equation | compartment | EC | gene rule | PMID
CBPS: Carbamoyl-Phosphate Synthase (Glutamine-Hydrolysing) | 2 ATP + L-glutamine + H2O + Bicarbonate -> 2 ADP + Carbamoyl phosphate + L-glutamate + 2 H+ + phosphate | cytosol | 6.3.5.5 | 441772.13.1757_1.peg or 441772.13.1758_4.peg | -
ASPCT: aspartate carbamoyltransferase | L-aspartate + Carbamoyl phosphate -> N-Carbamoyl-L-aspartate + H+ + phosphate | cytosol | 2.1.3.2 | 441772.13.3290_5.peg | -
DHORTS: Dihydroorotase | (S)-dihydroorotate + H2O <-> N-Carbamoyl-L-aspartate + H+ | cytosol | 3.5.2.3 | 441772.13.3288_6.peg or 441772.13.820_6.peg | -
CTPS2: CTP Synthase (Glutamine) | ATP + L-glutamine + H2O + UTP -> ADP + CTP + L-glutamate + 2 H+ + phosphate | cytosol | 6.3.4.2 | 441772.13.124_19.peg | -
OROTPT: Orotidine-5-phosphate pyrophosphate phosphoribosyltransferase | Orotate + 5-Phospho-alpha-D-ribose 1-diphosphate -> Orotidine 5-phosphate + Diphosphate | cytosol | 2.4.2.10 | 441772.13.3284_13.peg | -
OMPDC: Orotidine-5-Phosphate Decarboxylase | H+ + Orotidine 5-phosphate -> CO2 + UMP | cytosol | 4.1.1.23 | 441772.13.3287_14.peg | -
URIK1: Uridine Kinase (ATP:Uridine) | ATP + Uridine -> ADP + H+ + UMP | cytosol | 2.7.1.213, 2.7.1.48 | CLI_RS12780 or (CLI_RS01145 or WP_012100451.1) | -
URIK10: cytidine kinase (dCTP:Cytidine) | Cytidine + dCTP -> CMP + dCDP + H+ | cytosol | 2.7.1.48 | CLI_RS12780 | -
URIK11: cytidine kinase (dUTP:Cytidine) | Cytidine + dUTP -> CMP + dUDP + H+ | cytosol | 2.7.1.48 | CLI_RS12780 | -
URIK12: cytidine kinase (dATP:Cytidine) | Cytidine + dATP -> CMP + dADP + H+ | cytosol | 2.7.1.48 | CLI_RS12780 | -
URIK13: cytidine kinase (dGTP:Cytidine) | Cytidine + dGTP -> CMP + dGDP + H+ | cytosol | 2.7.1.48 | CLI_RS12780 | -
URIK14: cytidine kinase (dTTP:Cytidine) | Cytidine + dTTP -> CMP + dTDP + H+ | cytosol | 2.7.1.48 | CLI_RS12780 | -
URIK2: uridine kinase (GTP:Uridine) | GTP + Uridine -> GDP + H+ + UMP | cytosol | 2.7.1.48 | CLI_RS12780 or (CLI_RS01145 or WP_012100451.1) | -
URIK3: uridine kinase (ITP:Uridine) | ITP(3-) + Uridine -> H+ + IDP(3-) + UMP | cytosol | 2.7.1.48 | CLI_RS12780 or (CLI_RS01145 or WP_012100451.1) | -
URIK4: uridine kinase (UTP:Uridine) | Uridine + UTP -> H+ + UDP + UMP | cytosol | 2.7.1.48 | CLI_RS12780 | -
URIK5: uridine kinase (dCTP:Uridine) | dCTP + Uridine -> dCDP + H+ + UMP | cytosol | 2.7.1.48 | CLI_RS12780 | -
URIK6: uridine kinase (dUTP:Uridine) | dUTP + Uridine -> dUDP + H+ + UMP | cytosol | 2.7.1.48 | CLI_RS12780 | -
URIK7: uridine kinase (dATP:Uridine) | dATP + Uridine -> dADP + H+ + UMP | cytosol | 2.7.1.48 | CLI_RS12780 | -
URIK8: uridine kinase (dGTP:Uridine) | dGTP + Uridine -> dGDP + H+ + UMP | cytosol | 2.7.1.48 | CLI_RS12780 | -
URIK9: uridine kinase (dTTP:Uridine) | dTTP + Uridine -> dTDP + H+ + UMP | cytosol | 2.7.1.48 | CLI_RS12780 | -
YUMPS: yUMP synthetase | alpha-D-Ribose 5-phosphate + uracil <-> H2O + Pseudouridine 5-phosphate | cytosol | 4.2.1.70 | ((CLI_RS17670 or CLI_RS09680) and CLI_RS12045) or (CLI_RS07390 and (WP_012099800.1 or CLI_RS08840) and unknown genes and CLI_RS07610 and CLI_RS16755) | -